One subsystem of AGORA 1.03 Fusobacterium periodonticum 2_1_31, a genome-scale metabolic model of Fusobacterium periodonticum 2_1_31: 4 reactions and 3 genes.

1. 4-Hydroxy-L-threonine synthase, EC 4.2.3, 4.2.3.1
   Water + O-Phospho-4-hydroxy-L-threonine -> 4-Hydroxy-L-threonine + hydrogenphosphate  (cytosol)
   Genes: 469599.3.peg.869

2. 4-hydroxythreonine-4-phosphate dehydrogenase
   2-Amino-3-oxo-4-phosphonooxybutyrate + proton -> 3-Amino-2-oxopropyl phosphate + carbon dioxide  (cytosol)

3. Erythrose 4-phosphate dehydrogenase, EC 1.2.1.72
   D-Erythrose 4-phosphate + Water + Nicotinamide adenine dinucleotide <-> 4-Phospho-D-erythronate + 2 proton + Nicotinamide adenine dinucleotide - reduced  (cytosol)
   Genes: 469599.3.peg.1694

4. Pyridoxine biosynthesis glutamine amidotransferase
   Glyceraldehyde 3-phosphate + L-glutamine + D-ribulose 5-phosphate(2-) -> L-glutamate(1-) + 3 Water + proton + hydrogenphosphate + Pyridoxal 5-phosphate  (cytosol)
   Genes: 469599.3.peg.1655

Genes: 469599.3.peg.869, 469599.3.peg.1694, 469599.3.peg.1655

Subsystem: Vitamin B6 metabolism